Pathway: Degradation of aromatic compounds - Clostridium felsineum DSM 7320
KEGG pathway crw01220
Organism: Clostridium felsineum DSM 7320 (Prokaryotes > Bacteria > Clostridia > Clostridium)
Projected from a reference pathway through KEGG orthologs, so not all of it need apply to this organism.
Class: Pathway map

[Reactions]
- 2-Hydroxymuconate <=> gamma-Oxalocrotonate (R03966, EC 5.3.2.6). Catalysed by 4-oxalocrotonate tautomerase: CROST_026090, CROST_026180.
- Acetaldehyde => Acetyl-CoA. Acetaldehyde + CoA + NAD+ <=> Acetyl-CoA + NADH + H+ (R00228, EC 1.2.1.10). Catalysed by acetaldehyde dehydrogenase / alcohol dehydrogenase: adhE_1 (CROST_023560), adhE_2 (CROST_046760).
- 2-Hydroxy-5-methyl-cis,cis-muconate <=> 2-Oxo-5-methyl-cis-muconate (R05389, EC 5.3.2.6). Catalysed by 4-oxalocrotonate tautomerase: CROST_026090, CROST_026180.
- 2-Oxo-2,3-dihydrofuran-5-acetate => 3-Oxoadipate. 2-Oxo-2,3-dihydrofuran-5-acetate + H2O <=> 3-Oxoadipate (R02991, EC 3.1.1.24). Catalysed by 3-oxoadipate enol-lactonase: mhpC (CROST_021600).
- Phenol => 4-Hydroxybenzoate. 4-Hydroxybenzoate <=> Phenol + CO2 (R01238, EC 4.1.1.61). Catalysed by vanillate/4-hydroxybenzoate decarboxylase subunit C: shdC (CROST_027780); flavin prenyltransferase: ubiX (CROST_027720); vanillate/4-hydroxybenzoate decarboxylase subunit D: bsdD (CROST_027770).
- 1-Hydroxymethylnaphthalene => 1-Naphthaldehyde. 1-Hydroxymethylnaphthalene + NAD+ <=> 1-Naphthaldehyde + NADH + H+ (R06917, EC 1.1.1.1). Catalysed by S-(hydroxymethyl)glutathione dehydrogenase / alcohol dehydrogenase: adh_2 (CROST_043090); acetaldehyde dehydrogenase / alcohol dehydrogenase: adhE_1, adhE_2.
- (2-Naphthyl)methanol => 2-Naphthaldehyde. (2-Naphthyl)methanol + NAD+ <=> 2-Naphthaldehyde + NADH + H+ (R06927, EC 1.1.1.1). Catalysed by S-(hydroxymethyl)glutathione dehydrogenase / alcohol dehydrogenase: adh_2; acetaldehyde dehydrogenase / alcohol dehydrogenase: adhE_1, adhE_2.
